Pathway: Mismatch repair - Haemophilus influenzae F3031 (nontypeable)
KEGG pathway hif03430
Organism: Haemophilus influenzae F3031 (nontypeable) (Prokaryotes > Bacteria > other Gammaproteobacteria > Haemophilus)
Projected from a reference pathway through KEGG orthologs, so not all of it need apply to this organism.
Class: Genetic Information Processing > Replication and repair

## Genes
- HIBPF_16760: DNA mismatch repair protein MutS [K03555]
- HIBPF_00660: DNA mismatch repair protein MutL [K03572]
- HIBPF_19320: DNA mismatch repair protein MutH [K03573]
- HIBPF_10780: DNA helicase II [K03657; EC 5.6.2.4]
- HIBPF_07380: exonuclease I [K01141; EC 3.1.11.1]
- HIBPF_19380: exodeoxyribonuclease VII large subunit [K03601; EC 3.1.11.6]
- HIBPF_07860: exonuclease VII small subunit [K03602; EC 3.1.11.6]
- HIBPF_10500: single-stranded-DNA-specific exonuclease RecJ [K07462; EC 3.1.-.-]
- ssb (HIBPF_01940): Single-stranded DNA-binding protein [K03111]
- HIBPF_04270: single-stranded DNA-binding protein [K03111]
- ssb3 (HIBPF_09750): Single-strand binding protein [K03111]
- HIBPF_15670: DNA polymerase III alpha subunit [K02337; EC 2.7.7.7]
- HIBPF_12550: DNA polymerase III, beta subunit [K02338; EC 2.7.7.7]
- HIBPF_06050: DNA polymerase III/DNA elongation factor III, tau and gamma subunits [K02343; EC 2.7.7.7]
- HIBPF_13880: DNA polymerase III, delta subunit [K02340; EC 2.7.7.7]
- HIBPF_18750: DNA polymerase III, delta prime subunit [K02341; EC 2.7.7.7]
- HIBPF_19610: DNA polymerase III epsilon subunit [K02342; EC 2.7.7.7]
- HIBPF_07640: DNA polymerase III, chi subunit [K02339; EC 2.7.7.7]
- HIBPF_00110: DNA polymerase III, psi subunit [K02344; EC 2.7.7.7]
- ligA (HIBPF_11680): DNA ligase, NAD(+)-dependent [K01972; EC 6.5.1.2]
- HIBPF_18010: putative adenine-specific DNA methylase [K06223; EC 2.1.1.72]
- HIBPF_20400: DNA adenine methylase [K06223; EC 2.1.1.72]
